ecModel_batch (SysBioChalmers/EnzymeConstrained_humanModels): Amino sugar and nucleotide sugar metabolism
Organism: Homo sapiens
37 reactions and 23 genes.

1. (arm) (arm_HMR_3988)
   chitobiose + H2O → pmet_HMR_3988  (lysosome)
   Genes: HEXB or HEXD or HEXA

2. (No1) (HMR_3988No1)
   pmet_HMR_3988 [lysosome] + 2.0032e-07 prot_P07686 [extracellular] → 2 N-acetylglucosamine [lysosome]
   Genes: HEXB

3. (No2) (HMR_3988No2)
   pmet_HMR_3988 [lysosome] + 2.0032e-07 prot_Q8WVB3 [extracellular] → 2 N-acetylglucosamine [lysosome]
   Genes: HEXD

4. (No3) (HMR_3988No3)
   pmet_HMR_3988 [lysosome] + 2.0032e-07 prot_P06865 [extracellular] → 2 N-acetylglucosamine [lysosome]
   Genes: HEXA

5. (No1) (HMR_4124No1)
   H+ [endoplasmic reticulum] + UDP-glucuronate [endoplasmic reticulum] + 0.00016437 prot_Q8NBZ7 [extracellular] → CO2 [endoplasmic reticulum] + UDP-xylose [endoplasmic reticulum]
   Genes: UXS1

6. (arm) (arm_HMR_4494)
   ATP + glucosamine → pmet_HMR_4494  (cytosol)
   Genes: HKDC1 or HK1 or HK2

7. (No1) (HMR_4494No1)
   4.4587e-06 prot_Q2TB90 [extracellular] + pmet_HMR_4494 [cytosol] → ADP [cytosol] + glucosamine-6-phosphate [cytosol] + H+ [cytosol]
   Genes: HKDC1

8. (arm) (arm_HMR_4299)
   glucosamine-6-phosphate + H2O → pmet_HMR_4299  (cytosol)
   Genes: GNPDA1 or GNPDA2

9. (No1) (HMR_4299No1)
   pmet_HMR_4299 [cytosol] + 1.0684e-06 prot_P46926 [extracellular] → fructose-6-phosphate [cytosol] + H+ [cytosol] + NH3 [cytosol]
   Genes: GNPDA1

10. (arm) (arm_HMR_4300)
   fructose-6-phosphate + glutamine → pmet_HMR_4300  (cytosol)
   Genes: GFPT2 or GFPT1

11. (No1) (HMR_4300No1)
   pmet_HMR_4300 [cytosol] + 7.8247e-06 prot_O94808 [extracellular] → glucosamine-6-phosphate [cytosol] + glutamate [cytosol]
   Genes: GFPT2

12. (No1) (HMR_4628No1)
   acetyl-CoA [cytosol] + glucosamine-6-phosphate [cytosol] + 1.2569e-05 prot_Q96EK6 [extracellular] → CoA [cytosol] + H+ [cytosol] + N-acetylglucosamine-6-phosphate [cytosol]
   Genes: GNPNAT1

13. (arm) (arm_HMR_4629)
   H2O + N-acetylglucosamine-6-phosphate → pmet_HMR_4629  (cytosol)
   Genes: AMDHD2 or CEMP1

14. (No1) (HMR_4629No1)
   pmet_HMR_4629 [cytosol] + 1.0643e-07 prot_Q9Y303 [extracellular] → acetate [cytosol] + glucosamine-6-phosphate [cytosol]
   Genes: AMDHD2

15. (No2) (HMR_4629No2)
   pmet_HMR_4629 [cytosol] + 1.0643e-07 prot_Q6PRD7 [extracellular] → acetate [cytosol] + glucosamine-6-phosphate [cytosol]
   Genes: CEMP1

16. (No1) (HMR_4631No1)
   N-acetylglucosamine-6-phosphate [cytosol] + 9.4482e-05 prot_O95394 [extracellular] → N-acetylglucosamine-1-phosphate [cytosol]
   Genes: PGM3

17. (arm) (arm_HMR_4158)
   H+ + N-acetylglucosamine-1-phosphate + UTP → pmet_HMR_4158  (cytosol)
   Genes: UAP1 or UAP1L1

18. (No1) (HMR_4158No1)
   pmet_HMR_4158 [cytosol] + 7.8691e-05 prot_Q16222 [extracellular] → PPi [cytosol] + UDP-N-acetylglucosamine [cytosol]
   Genes: UAP1

19. (No1) (HMR_4526No1)
   H2O [cytosol] + UDP-N-acetylglucosamine [cytosol] + 8.0128e-05 prot_Q9Y223 [extracellular] → H+ [cytosol] + N-acetyl-D-mannosamine [cytosol] + UDP [cytosol]
   Genes: GNE

20. (No1) (HMR_4528No1)
   ATP [cytosol] + N-acetyl-D-mannosamine [cytosol] + 8.0128e-05 prot_Q9Y223 [extracellular] → ADP [cytosol] + H+ [cytosol] + N-acetylmannosamine-6-phosphate [cytosol]
   Genes: GNE

21. (No1) (HMR_4529No1)
   H2O [cytosol] + N-acetylmannosamine-6-phosphate [cytosol] + PEP [cytosol] + 0.00021204 prot_Q9NR45 [extracellular] → N-acetylneuraminate-9-phosphate [cytosol] + Pi [cytosol]
   Genes: NANS

22. (No1) (HMR_4530No1)
   H2O [cytosol] + N-acetylneuraminate-9-phosphate [cytosol] + 2.8607e-07 prot_Q8TBE9 [extracellular] → N-acetylneuraminate [cytosol] + Pi [cytosol]
   Genes: NANP

23. (No1) (HMR_8377No1)
   CTP [cytosol] + N-acetylneuraminate [cytosol] + 7.1408e-05 prot_Q8NFW8 [extracellular] → CMP-N-acetylneuraminate [cytosol] + PPi [cytosol]
   Genes: CMAS

24. (reversible) (No1) (HMR_4159_REVNo1)
   UDP-N-acetylglucosamine [cytosol] + 4.4587e-09 prot_Q14376 [extracellular] → UDP-N-acetyl-D-galactosamine [cytosol]
   Genes: GALE

25. (No1) (HMR_4159No1)
   UDP-N-acetyl-D-galactosamine [cytosol] + 1.1205e-06 prot_Q14376 [extracellular] → UDP-N-acetylglucosamine [cytosol]
   Genes: GALE

26. (No2) (HMR_4158No2)
   pmet_HMR_4158 [cytosol] + 1.1201 prot_Q3KQV9 [extracellular] → PPi [cytosol] + UDP-N-acetylglucosamine [cytosol]
   Genes: UAP1L1

27. (No2) (HMR_4300No2)
   pmet_HMR_4300 [cytosol] + 7.8247e-06 prot_Q06210 [extracellular] → glucosamine-6-phosphate [cytosol] + glutamate [cytosol]
   Genes: GFPT1

28. (No2) (HMR_4299No2)
   pmet_HMR_4299 [cytosol] + 1.0684e-06 prot_Q8TDQ7 [extracellular] → fructose-6-phosphate [cytosol] + H+ [cytosol] + NH3 [cytosol]
   Genes: GNPDA2

29. (No2) (HMR_4494No2)
   4.4587e-06 prot_P19367 [extracellular] + pmet_HMR_4494 [cytosol] → ADP [cytosol] + glucosamine-6-phosphate [cytosol] + H+ [cytosol]
   Genes: HK1

30. (No3) (HMR_4494No3)
   4.4587e-06 prot_P52789 [extracellular] + pmet_HMR_4494 [cytosol] → ADP [cytosol] + glucosamine-6-phosphate [cytosol] + H+ [cytosol]
   Genes: HK2

31. (No1) (HMR_4524No1)
   ATP [cytosol] + N-acetylglucosamine [cytosol] + 0.00017514 prot_Q9UJ70 [extracellular] → ADP [cytosol] + H+ [cytosol] + N-acetylglucosamine-6-phosphate [cytosol]
   Genes: NAGK

32. (No1) (HMR_4525No1)
   H2O [endoplasmic reticulum] + UDP-N-acetylglucosamine [endoplasmic reticulum] + 8.0128e-05 prot_Q9Y223 [extracellular] → H+ [endoplasmic reticulum] + N-acetyl-D-mannosamine [endoplasmic reticulum] + UDP [endoplasmic reticulum]
   Genes: GNE

33. (No1) (HMR_8371No1)
   H2O [cytosol] + mannose-6-phosphate [cytosol] + PEP [cytosol] + 0.00021204 prot_Q9NR45 [extracellular] → 3-deoxy-D-glycero-D-galacto-2-nonulosonic acid-9-phosphate [cytosol] + Pi [cytosol]
   Genes: NANS

34. (No1) (HMR_4532No1)
   CMP-neuNGc [cytosol] + PPi [cytosol] + 7.1408e-05 prot_Q8NFW8 [extracellular] → CTP [cytosol] + neungc [cytosol]
   Genes: CMAS

35. (reversible) (No1) (HMR_4532_REVNo1)
   CTP [cytosol] + neungc [cytosol] + 7.1408e-05 prot_Q8NFW8 [extracellular] → CMP-neuNGc [cytosol] + PPi [cytosol]
   Genes: CMAS

36. (No1) (HMR_4536No1)
   CMP-N-acetylneuraminate [nucleus] + PPi [nucleus] + 7.1408e-05 prot_Q8NFW8 [extracellular] → CTP [nucleus] + N-acetylneuraminate [nucleus]
   Genes: CMAS

37. (reversible) (No1) (HMR_4536_REVNo1)
   CTP [nucleus] + N-acetylneuraminate [nucleus] + 7.1408e-05 prot_Q8NFW8 [extracellular] → CMP-N-acetylneuraminate [nucleus] + PPi [nucleus]
   Genes: CMAS

Genes: HEXB, HEXD, HEXA, UXS1, UAP1, UAP1L1, GALE, GNPDA1, GNPDA2, GFPT2, GFPT1, HKDC1, HK1, HK2, NAGK, GNE, NANS, NANP, CMAS, GNPNAT1, AMDHD2, CEMP1, PGM3